Pathway: Microbial metabolism in diverse environments - Besnoitia besnoiti
KEGG pathway bbes01120
Organism: Besnoitia besnoiti (Eukaryotes > Protists > Alveolates > Apicomplexans)
The steps and any description are KEGG's general ones. This genome's genes are matched to them by orthology.
Only part of this genome's gene assignments is listed here.
Class: Pathway map

Reactions
* Fumarate <=> (S)-Malate. (S)-Malate <=> Fumarate + H2O (R01082, EC 4.2.1.2). Catalysed by fumarate hydratase, class I: BESB_050360.
* 2-Oxoglutarate <=> Isocitrate. Isocitrate + NADP+ <=> 2-Oxoglutarate + CO2 + NADPH + H+ (R00267, EC 1.1.1.42). Catalysed by isocitrate dehydrogenase: BESB_049640.
* Oxaloacetate + Acetyl-CoA <=> Citrate. Citrate + CoA <=> Acetyl-CoA + H2O + Oxaloacetate (R00351, EC 2.3.3.5). Catalysed by 2-methylcitrate synthase: BESB_001120.
* Isocitrate <=> Oxalosuccinate. Isocitrate + NADP+ <=> Oxalosuccinate + NADPH + H+ (R01899, EC 1.1.1.42). Catalysed by isocitrate dehydrogenase: BESB_049640.
* Oxalosuccinate <=> 2-Oxoglutarate. Oxalosuccinate <=> 2-Oxoglutarate + CO2 (R00268, EC 1.1.1.42). Catalysed by isocitrate dehydrogenase: BESB_049640.
* 3-Phospho-D-glyceroyl phosphate <=> D-Glyceraldehyde 3-phosphate. D-Glyceraldehyde 3-phosphate + Orthophosphate + NAD+ <=> 3-Phospho-D-glyceroyl phosphate + NADH + H+ (R01061, EC 1.2.1.12). Catalysed by glyceraldehyde 3-phosphate dehydrogenase (phosphorylating): BESB_020360.
* L-Serine <=> Hydroxypyruvate. L-Serine + Glyoxylate <=> Hydroxypyruvate + Glycine (R00588, EC 2.6.1.45). Catalysed by alanine-glyoxylate transaminase / serine-glyoxylate transaminase / serine-pyruvate transaminase: BESB_082360.
* beta-D-Glucose 6-phosphate <=> D-Glucono-1,5-lactone 6-phosphate. beta-D-Glucose 6-phosphate + NADP+ <=> D-Glucono-1,5-lactone 6-phosphate + NADPH + H+ (R02736, EC 1.1.1.363, 1.1.1.49). Catalysed by glucose-6-phosphate 1-dehydrogenase: BESB_027450.
* beta-D-Glucose 6-phosphate <=> D-Glucono-1,5-lactone 6-phosphate. beta-D-Glucose 6-phosphate + NAD+ <=> D-Glucono-1,5-lactone 6-phosphate + NADH + H+ (R10907, EC 1.1.1.363). Catalysed by glucose-6-phosphate 1-dehydrogenase: BESB_027450.
* Oxaloacetate <=> L-Aspartate. L-Aspartate + 2-Oxoglutarate <=> Oxaloacetate + L-Glutamate (R00355, EC 2.6.1.1). Catalysed by aspartate aminotransferase, cytoplasmic: BESB_004890.
* D-Fructose 6-phosphate <=> D-Fructose 1,6-bisphosphate. ATP + D-Fructose 6-phosphate <=> ADP + D-Fructose 1,6-bisphosphate (R00756, EC 2.7.1.11). Catalysed by 6-phosphofructokinase: BESB_045590.
* 3-Hydroxypropanoate <=> 3-Oxopropanoate. 3-Hydroxypropanoate + NAD+ <=> 3-Oxopropanoate + NADH + H+ (R01608, EC 1.1.1.59). Catalysed by 3-hydroxyisobutyrate/3-hydroxypropionate dehydrogenase: BESB_032830.
* Pyruvate <=> Phosphoenolpyruvate. ATP + Pyruvate <=> ADP + Phosphoenolpyruvate (R00200, EC 2.7.1.40). Catalysed by pyruvate kinase: BESB_077680.
* Pyruvate <=> Acetyl-CoA. Pyruvate + CoA + NAD+ <=> Acetyl-CoA + CO2 + NADH + H+ (R00209, EC 1.2.1.104). Catalysed by pyruvate dehydrogenase E1 component subunit beta: BESB_032930.
* 3-Phospho-D-glycerate <=> 3-Phosphonooxypyruvate. 3-Phospho-D-glycerate + NAD+ <=> 3-Phosphonooxypyruvate + NADH + H+ (R01513, EC 1.1.1.95). Catalysed by D-3-phosphoglycerate dehydrogenase / 2-oxoglutarate reductase: BESB_082640.
* D-Ribose 5-phosphate <=> 5-Phospho-alpha-D-ribose 1-diphosphate. ATP + D-Ribose 5-phosphate <=> AMP + 5-Phospho-alpha-D-ribose 1-diphosphate (R01049, EC 2.7.6.1). Catalysed by ribose-phosphate pyrophosphokinase: BESB_021910.
* S-(Hydroxymethyl)glutathione <=> S-Formylglutathione. S-(Hydroxymethyl)glutathione + NAD+ <=> S-Formylglutathione + NADH + H+ (R06983, EC 1.1.1.284). Catalysed by S-(hydroxymethyl)glutathione dehydrogenase / alcohol dehydrogenase: BESB_073080.
* D-Glucose 1-phosphate <=> UDP-glucose. UTP + D-Glucose 1-phosphate <=> Diphosphate + UDP-glucose (R00289, EC 2.7.7.64). Catalysed by UDP-sugar pyrophosphorylase: BESB_039100.
* Ethanol <=> Acetaldehyde. Ethanol + NAD+ <=> Acetaldehyde + NADH + H+ (R00754, EC 1.1.1.1). Catalysed by S-(hydroxymethyl)glutathione dehydrogenase / alcohol dehydrogenase: BESB_073080.
* beta-D-Glucose <=> beta-D-Glucose 6-phosphate. ATP + beta-D-Glucose <=> ADP + beta-D-Glucose 6-phosphate (R01600, EC 2.7.1.1). Catalysed by hexokinase: BESB_048730.
* alpha-D-Glucose <=> alpha-D-Glucose 6-phosphate. ATP + alpha-D-Glucose <=> ADP + alpha-D-Glucose 6-phosphate (R01786, EC 2.7.1.1). Catalysed by hexokinase: BESB_048730.
* D-Glucuronate 1-phosphate <=> UDP-glucuronate. UTP + D-Glucuronate 1-phosphate <=> Diphosphate + UDP-glucuronate (R01381, EC 2.7.7.64). Catalysed by UDP-sugar pyrophosphorylase: BESB_039100.
* L-Homoserine <=> O-Phospho-L-homoserine. ATP + L-Homoserine <=> ADP + O-Phospho-L-homoserine (R01771, EC 2.7.1.39). Catalysed by homoserine kinase: BESB_067980.
* 3-Hydroxy-3-(4-methylpent-3-en-1-yl)glutaryl-CoA <=> 7-Methyl-3-oxo-6-octenoyl-CoA. 3-Hydroxy-3-(4-methylpent-3-en-1-yl)glutaryl-CoA <=> 7-Methyl-3-oxo-6-octenoyl-CoA + Acetate (R08090, EC 4.1.3.4). Catalysed by hydroxymethylglutaryl-CoA lyase: BESB_051790.
* trans-3-Chloro-2-propene-1-ol <=> trans-3-Chloroallyl aldehyde. trans-3-Chloro-2-propene-1-ol + NAD+ <=> trans-3-Chloroallyl aldehyde + NADH + H+ (R05233, EC 1.1.1.1). Catalysed by S-(hydroxymethyl)glutathione dehydrogenase / alcohol dehydrogenase: BESB_073080.
* cis-3-Chloro-2-propene-1-ol <=> cis-3-Chloroallyl aldehyde. cis-3-Chloro-2-propene-1-ol + NAD+ <=> cis-3-Chloroallyl aldehyde + NADH + H+ (R05234, EC 1.1.1.1). Catalysed by S-(hydroxymethyl)glutathione dehydrogenase / alcohol dehydrogenase: BESB_073080.
* 1-Hydroxymethylnaphthalene <=> 1-Naphthaldehyde. 1-Hydroxymethylnaphthalene + NAD+ <=> 1-Naphthaldehyde + NADH + H+ (R06917, EC 1.1.1.1). Catalysed by S-(hydroxymethyl)glutathione dehydrogenase / alcohol dehydrogenase: BESB_073080.
* (2-Naphthyl)methanol <=> 2-Naphthaldehyde. (2-Naphthyl)methanol + NAD+ <=> 2-Naphthaldehyde + NADH + H+ (R06927, EC 1.1.1.1). Catalysed by S-(hydroxymethyl)glutathione dehydrogenase / alcohol dehydrogenase: BESB_073080.
